Organism: Bos taurus
Category: Metabolite Pathway / Metabolic
Propagated by homology from SMP0037061

## Reactions among these elements
1. Dihydroxyacetone phosphate + NADH => Glycerol 3-phosphate + NAD; enzyme: Glycerol-3-phosphate dehydrogenase [NAD(+)], cytoplasmic (GPD1)
2. Tetracosanoyl-CoA   + Glycerol 3-phosphate => Coenzyme A + LysoPA(24:0/0:0); enzyme: Glycerol-3-phosphate acyltransferase (GNPAT)
3. LysoPA(24:0/0:0) + Docosahexaenoyl-CoA => Coenzyme A + PA(24:0/22:6(4Z,7Z,10Z,13Z,16Z,19Z)); enzyme: 1-Acyl-sn-glycerol-3-phosphate acyltransferase
4. PA(24:0/22:6(4Z,7Z,10Z,13Z,16Z,19Z)) + Water => DG(24:0/22:6(4Z,7Z,10Z,13Z,16Z,19Z)/0:0) + Phosphate; enzyme: Phosphatidate phosphatase
5. DG(24:0/22:6(4Z,7Z,10Z,13Z,16Z,19Z)/0:0) + Eicosadienoyl-CoA => TG(24:0/22:6(4Z,7Z,10Z,13Z,16Z,19Z)/20:2(11Z,14Z)) + Coenzyme A; enzyme: Diacylglycerol O-acyltransferase

## Proteins
Glycerol-3-phosphate dehydrogenase [NAD(+)], cytoplasmic (GPD1, Q5EA88)

## Metabolites
Coenzyme A; DG(24:0/22:6(4Z,7Z,10Z,13Z,16Z,19Z)/0:0); Dihydroxyacetone phosphate; Docosahexaenoyl-CoA; Eicosadienoyl-CoA; Glycerol 3-phosphate; Hydrogen Ion; LysoPA(24:0/0:0); NAD; NADH; PA(24:0/22:6(4Z,7Z,10Z,13Z,16Z,19Z)); Phosphate; Tetracosanoyl-CoA  ; TG(24:0/22:6(4Z,7Z,10Z,13Z,16Z,19Z)/20:2(11Z,14Z)); Water

## Summary
A triglyceride (TG, triacylglycerol, TAG, or triacylglyceride) is an ester derived from glycerol and three fatty acids. Triglycerides are the main constituents of body fat in humans and other animals, as well as vegetable fat. They are also present in the blood to enable the bidirectional transference of adipose fat and blood glucose from the liver, and are a major component of human skin oils. (Wikipedia) De novo biosynthesis of triglycerides is also known as the phosphatidic acid pathway, and it is mainly associated with the liver and adipose tissue. All membrane-localized enzymes are coloured dark green in the image. First, dihydroxyacetone phosphate (or glycerone phosphate) from glycolysis is used by the cytosolic enzyme glycerol-3-phosphate dehydrogenase [NAD(+)] to synthesize sn-glycerol 3-phosphate. Second, the mitochondrial outer membrane enzyme glycerol-3-phosphate acyltransferase esterifies an acyl-group to the sn-1 position of sn-glycerol 3-phosphate to form 1-acyl-sn-glycerol 3-phosphate (lysophosphatidic acid or LPA). The next three steps are localized to the endoplasmic reticulum membrane. The enzyme 1-acyl-sn-glycerol-3-phosphate acyltransferase converts LPA into phosphatidic acid (1,2-diacyl-sn-glycerol 3-phosphate) by esterifying an acyl-group to the sn-2 position of the glycerol backbone. Next, magnesium-dependent phosphatidate phosphatase catalyzes the conversion of phosphatidic acid into diacylglycerol. Last, the enzyme diacylglycerol O-acyltransferase synthesizes triacylglycerol from diacylglycerol and a fatty acyl-CoA.

## References
PMID 16305752, PMID 16276094, PMID 11860120, PMID 19393038, PMID 11827942, PMID 12077321

Pathway: De Novo Triacylglycerol Biosynthesis TG(24:0/22:6(4Z,7Z,10Z,13Z,16Z,19Z)/20:2(11Z,14Z)) (SMP0161943)